NAD metabolism in Escherichia coli 2770900
Subsystem of AGORA2 Escherichia coli 2770900, a genome-scale metabolic model of Escherichia coli 2770900, version 2.01. It holds 19 reactions and 25 genes.

reaction | equation | compartment | EC | gene rule | PMID
ASPO1: L-aspartate oxidase | L-aspartate + H2O + O2 -> Hydrogen peroxide + Ammonium + Oxaloacetate | cytosol | 1.4.3.16 | WP_001712006.1 or EC2770900_RS13880 | -
ASPO5: L-aspartate oxidase | L-aspartate + Fumarate -> H+ + Iminoaspartate + Succinate | cytosol | 1.4.3.16 | - | -
QULNS: quinolinate synthase | Dihydroxyacetone phosphate + Iminoaspartate -> 2 H2O + phosphate + quinolinate(2-) | cytosol | 4.1.99.- | 1116014.3.770.peg | -
NNDPR: Nicotinate-Nucleotide Diphosphorylase (Carboxylating) | 2 H+ + 5-Phospho-alpha-D-ribose 1-diphosphate + quinolinate(2-) -> CO2 + Nicotinate D-ribonucleotide + Diphosphate | cytosol | 2.4.2.19 | 1116014.3.103.peg | -
NNATr: Nicotinate-Nucleotide Adenylyltransferase | ATP + H+ + Nicotinate D-ribonucleotide -> Deamino-NAD+ + Diphosphate | cytosol | 2.7.7.1, 2.7.7.18 | 1116014.3.633_4.peg | -
NADS1: NAD synthase (nh3) | ATP + Deamino-NAD+ + Ammonium -> AMP + H+ + NAD+ + Diphosphate | cytosol | 6.3.1.5, 6.3.5.1 | 1116014.3.1891.peg | -
NADS2: NAD Synthase (Glutamine-Hydrolysing) | ATP + Deamino-NAD+ + L-glutamine + H2O -> AMP + L-glutamate + H+ + NAD+ + Diphosphate | cytosol | 6.3.5.1 | WP_000970133.1 | -
NNDMBRT: Nicotinate-nucleotide dimethylbenzimidazole phosphoribosyltransferase | 5,6-Dimethylbenzimidazole + Nicotinate D-ribonucleotide -> N1-(5-Phospho-alpha-D-ribosyl)-5,6-dimethylbenzimidazole + H+ + Nicotinate | cytosol | 2.4.2.21 | WP_001193784.1 or EC2770900_RS11050 | -
NAPRT: NAPRTase | H+ + Nicotinate + 5-Phospho-alpha-D-ribose 1-diphosphate -> Nicotinate D-ribonucleotide + Diphosphate | cytosol | 2.4.2.11 | EC2770900_RS04965 or WP_001297200.1 | -
NT5C: Nicotinate D-Ribonucleotide Phosphohydrolase | H2O + Nicotinate D-ribonucleotide -> Nicotinate D-ribonucleoside + phosphate | cytosol | 3.1.3.-, 3.1.3.5 | EC2770900_RS02720 | -
NP1_r: nucleotide phosphatase | H+ + Nicotinate + alpha-D-Ribose 1-phosphate <-> Nicotinate D-ribonucleoside + phosphate | cytosol | 2.4.2.1 | EC2770900_RS24320 or WP_000224877.1 | -
ASPO6: L-aspartate oxidase | L-aspartate + O2 -> Hydrogen peroxide + H+ + Iminoaspartate | cytosol | 1.4.3.16 | 1116014.3.2721.peg | -
NADK: NAD Kinase | ATP + NAD+ -> ADP + H+ + NADP+ | cytosol | 2.7.1.23 | EC2770900_RS14095 | -
NADK2: NAD kinase (dTTP) | dTTP + NAD+ -> dTDP + H+ + NADP+ | cytosol | 2.7.1.23 | EC2770900_RS14095 | -
NMNAT: nicotinamide-nucleotide adenylyltransferase | ATP + H+ + NMN -> NAD+ + Diphosphate | cytosol | 2.7.7.1, 2.7.7.18 | EC2770900_RS24350 or EC2770900_RS03255 | -
NMNPH: NMN phosphatase | ADP + H+ + NMN -> ATP + N-Ribosylnicotinamide | cytosol | 3.1.3.2 | EC2770900_RS24350 or EC2770900_RS00095 | -
PNP: Purine-Nucleoside Phosphorylase | phosphate + N-Ribosylnicotinamide <-> H+ + Nicotinamide + alpha-D-Ribose 1-phosphate | cytosol | 2.4.2.-, 2.4.2.1 | EC2770900_RS24320 or WP_000224877.1 | -
NNAM: nicotinamidase | H2O + Nicotinamide -> Nicotinate + Ammonium | cytosol | 3.5.1.19 | EC2770900_RS09820 | -
THD1: NAD(P) transhydrogenase (B-specific) | NAD+ + NADPH <-> NADH + NADP+ | cytosol | 1.6.1.1 | (EC2770900_RS21800 or WP_001120810.1) or EC2770900_RS08945 or (EC2770900_RS08940 or WP_000014036.1) | -

Genes: WP_001712006.1, EC2770900_RS13880, 1116014.3.2721.peg, EC2770900_RS14095, 1116014.3.1891.peg, WP_000970133.1, EC2770900_RS04965, WP_001297200.1, EC2770900_RS24350, EC2770900_RS03255, EC2770900_RS00095, EC2770900_RS09820, 1116014.3.633_4.peg, WP_001193784.1, EC2770900_RS11050, 1116014.3.103.peg, EC2770900_RS24320, WP_000224877.1, EC2770900_RS02720, 1116014.3.770.peg, EC2770900_RS21800, WP_001120810.1, EC2770900_RS08945, EC2770900_RS08940, WP_000014036.1